One subsystem of C_reinhardtii_iCre1355_auto (ankueken/network_reduction_by_balanced_complexes), a genome-scale metabolic model of an organism or community that the file does not name: 7 reactions.
The model file names no subsystems; reactions are grouped by the subsystem or pathway that their identifiers have in BiGG, VMH, KEGG or MetaCyc, so a group may be only a fragment of its pathway.

1. Dihydrofolate reductase (NAD+), EC 1.5.1.3
   7,8-Dihydrofolate + H+ + NADH => NAD+ + 5,6,7,8-Tetrahydrofolate  (cytosol)

2. 5-Methyltetrahydrofolate:L-homocysteine S-methyltransferase, EC 2.1.1.13
   5-Methyltetrahydrofolate + L-Homocysteine => L-Methionine + 5,6,7,8-Tetrahydrofolate  (mitochondrion)

3. 5-Methyltetrahydrofolate:L-homocysteine S-methyltransferase, EC 2.1.1.13
   L-Methionine + 5,6,7,8-Tetrahydrofolate => 5-Methyltetrahydrofolate + L-Homocysteine  (mitochondrion)

4. 5,10-Methenyltetrahydrofolate aminomethyltransferase (ammonia-forming), EC 2.1.2.10
   S Aminomethyldihydrolipoylprotein CH6NS2X + H+ + 5,6,7,8-Tetrahydrofolate => Dihydrolipolprotein H2S2X + 5,10-Methylenetetrahydrofolate + Ammonium  (mitochondrion)

5. 5,10-Methenyltetrahydrofolate aminomethyltransferase (ammonia-forming), EC 2.1.2.10
   Dihydrolipolprotein H2S2X + 5,10-Methylenetetrahydrofolate + Ammonium => S Aminomethyldihydrolipoylprotein CH6NS2X + H+ + 5,6,7,8-Tetrahydrofolate  (mitochondrion)

6. 5-methyltetrahydrofolate:NAD+ oxidoreductase, EC 1.5.1.20
   H+ + 5,10-Methylenetetrahydrofolate + NADH => 5-Methyltetrahydrofolate + NAD+  (mitochondrion)

7. 5-methyltetrahydrofolate:NADP+ oxidoreductase, EC 1.5.1.20
   H+ + 5,10-Methylenetetrahydrofolate + NADPH => 5-Methyltetrahydrofolate + NADP+  (mitochondrion)

Subsystem: One carbon pool by folate